A KEGG organism pathway
Organism: Dolichospermum sp. UKL201 (Prokaryotes > Bacteria > Cyanobacteriota > Dolichospermum)
Derived from the reference map by orthology, which does not show that the pathway is active here.
Only part of this genome's gene assignments is listed here.

[Reactions]
- Ubiquinone + NADH + H+ => Ubiquinol + NAD+. Ubiquinone + NADH + H+ + 4 H+ <=> Ubiquinol + NAD+ + 4 H+ (R11945, EC 7.1.1.2). Catalysed by NAD(P)H-quinone oxidoreductase subunit 1: nuoH (HEP80_15845); NAD(P)H-quinone oxidoreductase subunit 2: HEP80_21185; NAD(P)H-quinone oxidoreductase subunit 4: HEP80_02415, HEP80_20030; NAD(P)H-quinone oxidoreductase subunit 4L: nuoK (HEP80_15860); NAD(P)H-quinone oxidoreductase subunit 5: HEP80_02425, HEP80_20035; NAD(P)H-quinone oxidoreductase subunit H: HEP80_01860; NAD(P)H-quinone oxidoreductase subunit K: nuoB (HEP80_09330); NAD(P)H-quinone oxidoreductase subunit L: ndhL (HEP80_03980); NAD(P)H-quinone oxidoreductase subunit M: ndhM (HEP80_23455).

[Other genes on the map]
- cydB (HEP80_06695): cytochrome bd ubiquinol oxidase subunit II [K00426; EC 7.1.1.7]
- ppk1 (HEP80_00340): polyphosphate kinase [K00937; EC 2.7.4.1]
- HEP80_11555: F0F1 ATP synthase subunit B' [K02109]
- atpE (HEP80_11560): F-type H+-transporting ATPase subunit c [K02110]
- atpD (HEP80_03725): F-type H+/Na+-transporting ATPase subunit beta [K02112; EC 7.1.2.2, 7.2.2.1]
- HEP80_10620: heme A synthase [K02259; EC 1.17.99.9]
- ctaD (HEP80_01750): cytochrome c oxidase subunit I [K02274; EC 7.1.1.9]
- ctaD (HEP80_10610): cytochrome c oxidase subunit I [K02274; EC 7.1.1.9]

Name of this pathway: Oxidative phosphorylation - Dolichospermum sp. UKL201
KEGG pathway doz00190
Class: Metabolism > Energy metabolism

[Modules complete in this genome]
- NAD(P)H:quinone oxidoreductase, chloroplasts and cyanobacteria (M00145)
- Cytochrome c oxidase, prokaryotes (M00155)
- F-type ATPase, prokaryotes and chloroplasts (M00157)
